Path2Models BMID000000141256: Inositol phosphate metabolism
Organism: Burkholderia sp. CCGE1001
15 reactions and 23 genes.
The model assigns no subsystems; reactions are grouped by the KEGG pathway of their KEGG reaction, so a group may be only a fragment of its pathway. Arrows are two-way because the pipeline did not curate directions.

1. D-glyceraldehyde-3-phosphate aldose-ketose-isomerase (MNXR5115_i), EC 5.3.1.1
   glycerone phosphate <-> D-glyceraldehyde 3-phosphate  (intracellular)
   Genes: BC1001_1082 or MetaCyc_GI28_1090_MONOMER
   KEGG R01015

2. 1D-myo-Inositol 4-phosphate phosphohydrolase (MNXR3547_i), EC 3.1.3.25
   H2O + 1D-myo-inositol 4-phosphate(2-) <-> myo-inositol + phosphate  (intracellular)
   Genes: BC1001_2231 or MetaCyc_GI28_4028_MONOMER or MetaCyc_GI28_2742_MONOMER
   KEGG R01186

3. 1D-myo-Inositol 3-phosphate phosphohydrolase (MNXR3546_i), EC 3.1.3.25
   H2O + 1D-myo-inositol 3-phosphate(2-) <-> myo-inositol + phosphate  (intracellular)
   Genes: BC1001_2231 or MetaCyc_GI28_4028_MONOMER or MetaCyc_GI28_2260_MONOMER or MetaCyc_GI28_2742_MONOMER
   KEGG R01187

4. myo-Inositol:NAD+ 2-oxidoreductase (MNXR3109_i), EC 1.1.1.18
   H(+) + NADH(2-) + 2,4,6/3,5-pentahydroxycyclohexanone <-> myo-inositol + NAD(+)  (intracellular)
   Genes: BC1001_2449 or BC1001_2450
   KEGG R01183

5. 1D-myo-Inositol 1-phosphate phosphohydrolase (MNXR3542_i), EC 3.1.3.25
   H2O + 1D-myo-inositol 1-phosphate(2-) <-> myo-inositol + phosphate  (intracellular)
   Genes: BC1001_2231 or MetaCyc_GI28_2260_MONOMER
   KEGG R01185

6. 3-Oxopropanoate:NAD+ oxidoreductase (decarboxylating, CoA-acetylating) (MNXR3607_i), EC 1.2.1.-, 1.2.1.18, 1.2.1.27
   CoA + 3-oxopropanoate + NAD(+) <-> NADH(2-) + CO(2) + acetyl-CoA(4-)  (intracellular)
   Genes: BC1001_3543 or BC1001_3823 or BC1001_5340 or MetaCyc_GI28_3891_MONOMER or MetaCyc_GI28_5415_MONOMER or MetaCyc_GI28_3611_MONOMER
   KEGG R00705

7. 3-Oxopropanoate:NADP+ oxidoreductase (decarboxylating, CoA-acetylating) (MNXR5704_i), EC 1.2.1.-, 1.2.1.18
   CO(2) + acetyl-CoA(4-) + NADPH <-> CoA + 3-oxopropanoate + NADP(+)  (intracellular)
   Genes: BC1001_3543 or BC1001_3823 or BC1001_5340
   KEGG R00706

8. D-chiro-inositol:NAD+ oxidoreductase (MNXR36685_i), EC 1.1.1.18, 1.1.1.n6
   H(+) + NADH(2-) + 2D-2,3,5/4,6-pentahydroxycyclohexanone <-> 1D-chiro-inositol + NAD(+)  (intracellular)
   Genes: BC1001_2449 or BC1001_2450
   KEGG R09951

9. 1-Phosphatidyl-D-myo-inositol inositolphosphohydrolase (MNXR15313_i), EC 3.1.4.3, 4.6.1.13
   H2O + a 1-phosphatidyl-1D-myo-inositol <-> 1,2-diacyl-sn-glycerol + 1D-myo-inositol 1-phosphate(2-)  (intracellular)
   Genes: BC1001_2398 or BC1001_4067 or BC1001_4425 or BC1001_4573 or BC1001_4712
   KEGG R03332

10. 1-Phosphatidyl-1D-myo-inositol-4,5-bisphosphate inositoltrisphosphohydrolase (MNXR54751_i), EC 3.1.4.11
   H2O + 1-phosphatidyl-1D-myo-inositol 3,4-bisphosphate <-> H(+) + 1D-myo-inositol 1,4,5-trisphosphate + 1,2-diacyl-sn-glycerol  (intracellular)
   KEGG R03435

11. 2,4,6/3,5-Pentahydroxycyclohexanone hydro-lyase (MNXR57735_i), EC 4.2.1.44
   H(+) + 3D-3,5/4-trihydroxycyclohexane-1,2-dione + H2O <-> 2,4,6/3,5-pentahydroxycyclohexanone  (intracellular)
   Genes: BC1001_2457
   KEGG R02782

12. 3D-(3,5/4)-Trihydroxycyclohexane-1,2-dione acylhydrolase (decyclizing) (MNXR60863_i), EC 3.7.1.-, 3.7.1.n2
   H(+) + 3D-3,5/4-trihydroxycyclohexane-1,2-dione + H2O <-> H(+) + 5-deoxy-D-glucuronate  (intracellular)
   Genes: BC1001_2456
   KEGG R08603

13. 5-Deoxy-glucuranate isomerase (MNXR18179_i), EC 5.3.1.-, 5.3.1.n1
   5-dehydro-2-deoxy-D-gluconate <-> 5-deoxy-D-glucuronate  (intracellular)
   Genes: BC1001_2458
   KEGG R08503

14. ATP:5-dehydro-2-deoxy-D-gluconate 6-phosphotransferase (MNXR8291_i), EC 2.7.1.92
   H(+) + 6-phosphonato-5-dehydro-2-deoxy-D-gluconate(3-) + ADP <-> 5-dehydro-2-deoxy-D-gluconate + ATP  (intracellular)
   Genes: BC1001_2455
   KEGG R05661

15. 1D-myo-inositol-3-phosphate lyase (isomerizing) (MNXR60386_i), EC 5.5.1.4
   beta-D-glucose 6-phosphate(2-) <-> 1D-myo-inositol 3-phosphate(2-)  (intracellular)
   KEGG R07324

Genes: BC1001_1082, MetaCyc_GI28_1090_MONOMER, BC1001_3543, BC1001_3823, BC1001_5340, MetaCyc_GI28_3891_MONOMER, MetaCyc_GI28_5415_MONOMER, MetaCyc_GI28_3611_MONOMER, BC1001_2231, MetaCyc_GI28_4028_MONOMER, MetaCyc_GI28_2260_MONOMER, MetaCyc_GI28_2742_MONOMER, BC1001_2449, BC1001_2450, BC1001_2398, BC1001_4067, BC1001_4425, BC1001_4573, BC1001_4712, BC1001_2457, BC1001_2456, BC1001_2458, BC1001_2455